One subsystem of target_model_Cluster32_terpene_nrps (kaist-sbml/gem), a genome-scale metabolic model of an organism or community that the file does not name: 18 reactions and 25 genes.

reaction | equation | compartment | EC | gene rule | PMID
Alanyl-tRNA synthetase | tRNA(Ala) + L-Alanine + ATP -> AMP + L-Alanyl-tRNA(Ala) + Diphosphate | cytoplasm | 6.1.1.7 | SVEN_RS05360 | -
Arginyl-tRNA synthetase | ATP + tRNA(Arg) + L-Arginine -> L-Arginyl-tRNA(Arg) + AMP + Diphosphate | cytoplasm | 6.1.1.19 | SVEN_RS15700 | -
Aspartyl-tRNA synthetase | tRNA(Asp) + L-Aspartate + ATP -> Diphosphate + L-Aspartyl-tRNA(Asp) + AMP | cytoplasm | 6.1.1.12, 6.1.1.23 | SVEN_RS17605 | -
Cysteinyl-tRNA synthetase | L-Cysteine + tRNA(Cys) + ATP -> AMP + L-Cysteinyl-tRNA(Cys) + Diphosphate | cytoplasm | 6.1.1.15, 6.1.1.16 | SVEN_RS06150 or SVEN_RS19700 | -
Glycyl-tRNA synthetase | tRNA(Gly) + Glycine + ATP -> AMP + Diphosphate + Glycyl-tRNA(Gly) | cytoplasm | 6.1.1.14 | SVEN_RS11285 or SVEN_RS11290 | -
Histidyl-tRNA synthetase | tRNA(His) + ATP + L-Histidine -> AMP + L-Histidyl-tRNA(His) + Diphosphate | cytoplasm | 6.1.1.21 | SVEN_RS05395 | -
Isoleucyl-tRNA synthetase | L-Isoleucine + ATP + tRNA(Ile) -> AMP + L-Isoleucyl-tRNA(Ile) + Diphosphate | cytoplasm | 6.1.1.5 | SVEN_RS08505 | -
Leucyl-tRNA synthetase | ATP + L-Leucine + tRNA(Leu) -> AMP + L-Leucyl-tRNA(Leu) + Diphosphate | cytoplasm | 6.1.1.4 | SVEN_RS11570 | -
Lysyl-tRNA synthetase | tRNA(Lys) + L-Lysine + ATP -> L-Lysine-tRNA (Lys) + Diphosphate + AMP | cytoplasm | 6.1.1.6 | SVEN_RS15695 or SVEN_RS09005 or SVEN_RS16075 | -
Methionyl-tRNA synthetase | tRNA(Met) + L-Methionine + ATP -> AMP + L-Methionyl-tRNA (Met) + Diphosphate | cytoplasm | 6.1.1.10 | SVEN_RS17565 | -
Methionyl-tRNA formyltransferase | 10-Formyltetrahydrofolate + L-Methionyl-tRNA (Met) -> 5,6,7,8-Tetrahydrofolate + H+ + N-Formylmethionyl-tRNA | cytoplasm | 2.1.2.9 | SVEN_RS34940 or SVEN_RS05195 | -
Phenylalanyl-tRNA synthetase | tRNA(Phe) + ATP + L-Phenylalanine -> AMP + L-Phenylalanyl-tRNA(Phe) + Diphosphate | cytoplasm | 6.1.1.20 | SVEN_RS05815 and SVEN_RS05820 | -
Prolyl-tRNA synthetase | ATP + L-Proline + tRNA(Pro) -> AMP + Diphosphate + L-Prolyl-tRNA(Pro) | cytoplasm | 6.1.1.15 | SVEN_RS26570 | -
Seryl-tRNA synthetase | ATP + L-Serine + tRNA(Ser) -> L-Seryl-tRNA(Ser) + Diphosphate + AMP | cytoplasm | 6.1.1.11 | SVEN_RS18450 | -
Threonyl-tRNA synthetase | L-Threonine + ATP + tRNA(Thr) -> AMP + L-Threonyl-tRNA(Thr) + Diphosphate | cytoplasm | 6.1.1.3 | SVEN_RS05505 | -
Tryptophanyl-tRNA synthetase | L-Tryptophan + tRNA(Trp) + ATP -> AMP + L-Tryptophanyl-tRNA(Trp) + Diphosphate | cytoplasm | 6.1.1.2 | SVEN_RS22410 or SVEN_RS15805 | -
tyrosyl-tRNA synthetase | L-Tyrosine + tRNA(Tyr) + ATP -> AMP + L-Tyrosyl-tRNA(Tyr) + Diphosphate | cytoplasm | 6.1.1.1 | SVEN_RS07135 | -
Valyl-tRNA synthetase | tRNA(Val) + L-Valine + ATP -> AMP + L-Valyl-tRNA(Val) + Diphosphate | cytoplasm | 6.1.1.9 | SVEN_RS08505 or SVEN_RS11810 | -

Subsystem: tRNA Charging